Pathway: D-Amino acid metabolism - Helicobacter pylori oki898
KEGG pathway hpyj00470
Organism: Helicobacter pylori oki898 (Prokaryotes > Bacteria > Campylobacterota > Helicobacter)
Genes are placed on KEGG's reference pathway by orthology. The organism may not use every step.
Only part of this genome's gene assignments is listed here.
Class: Metabolism > Metabolism of other amino acids

## Reactions
- L-Alanine <=> D-Alanine (R00401, EC 5.1.1.1). Catalysed by alanine racemase: HPOKI898_04915.
- D-Alanine => D-Alanyl-D-alanine. ATP + 2 D-Alanine <=> ADP + Orthophosphate + D-Alanyl-D-alanine (R01150, EC 6.3.2.4). Catalysed by D-alanine-D-alanine ligase: HPOKI898_03360.
- D-Glutamate => UDP-N-acetylmuramoyl-L-alanyl-D-glutamate. ATP + UDP-N-acetylmuramoyl-L-alanine + D-Glutamate <=> ADP + Orthophosphate + UDP-N-acetylmuramoyl-L-alanyl-D-glutamate (R02783, EC 6.3.2.9). Catalysed by UDP-N-acetylmuramoylalanine--D-glutamate ligase: HPOKI898_04560.
- L-Glutamate <=> D-Glutamate (R00260, EC 5.1.1.3). Catalysed by glutamate racemase: HPOKI898_04280.
- D-Phenylalanine => Phenylpyruvate. D-Phenylalanine + H2O + Quinone <=> Phenylpyruvate + Ammonia + Hydroquinone (R01374, EC 1.4.5.1). Catalysed by D-amino-acid dehydrogenase: HPOKI898_04925.
- LL-2,6-Diaminoheptanedioate <=> meso-2,6-Diaminoheptanedioate (R02735, EC 5.1.1.7). Catalysed by diaminopimelate epimerase: HPOKI898_04185.
- meso-2,6-Diaminoheptanedioate => L-Lysine. meso-2,6-Diaminoheptanedioate <=> L-Lysine + CO2 (R00451, EC 4.1.1.20). Catalysed by diaminopimelate decarboxylase: HPOKI898_01755.
